D-galactosamine and N-acetyl-D-galactosamine degradation in Bacteroides caecimuris
Subsystem of I48 (AGStecher/OMM12-Resource), a genome-scale metabolic model of Bacteroides caecimuris. It holds 3 reactions and 5 genes.

reaction | equation | compartment | EC | gene rule | PMID
rxn01484_c0: N-Acetyl-D-glucosamine-6-phosphate amidohydrolase | H2O + N-Acetyl-D-glucosamine 6-phosphate -> Acetate + D-Glucosamine phosphate | cytosol | 3.5.1.25, 3.5.1.80 | QQR17388_1 or QQR17389_1 or QQR19004_1 | -
rxn03504_c0: N-Acetyl-D-galactosamine 6-phosphate amidohydrolase | H2O + N-Acetyl-D-galactosamine 6-phosphate <-> Acetate + D-Galactosamine 6-phosphate | cytosol | 3.5.1.25, 3.5.1.80 | QQR17388_1 or QQR17389_1 or QQR19004_1 | -
rxn02314_c0: ATP:D-tagatose-6-phosphate 1-phosphotransferase | ATP + D-Tagatose 6-phosphate -> H+ + ADP + D-Tagatose 1,6-biphosphate | cytosol | 2.7.1.11 | QQR15664_1 or QQR16650_1 | -

Genes: QQR17388_1, QQR17389_1, QQR19004_1, QQR15664_1, QQR16650_1